A KEGG organism pathway
Organism: Desulfosarcina alkanivorans (Prokaryotes > Bacteria > Thermodesulfobacteriota > Desulfosarcina)
Genes are placed on KEGG's reference pathway by orthology. The organism may not use every step.
Only part of this genome's gene assignments is listed here. (part 4 of 8)

## Reaction sequence 52 (genes listed for only part of it)
3. 5-Amino-6-(5'-phosphoribosylamino)uracil <=> 5-Amino-6-(5'-phospho-D-ribitylamino)uracil. 5-Amino-6-(5'-phospho-D-ribitylamino)uracil + NADP+ <=> 5-Amino-6-(5'-phosphoribosylamino)uracil + NADPH + H+ (R03458, EC 1.1.1.193). Catalysed by diaminohydroxyphosphoribosylaminopyrimidine deaminase / 5-amino-6-(5-phosphoribosylamino)uracil reductase: DSCA_30460.
4. 5-Amino-6-(5'-phospho-D-ribitylamino)uracil <=> 5-Amino-6-(1-D-ribitylamino)uracil. Reaction R07280.
5. New starting compound: D-Ribulose 5-phosphate <=> L-3,4-Dihydroxybutan-2-one 4-phosphate. D-Ribulose 5-phosphate <=> L-3,4-Dihydroxybutan-2-one 4-phosphate + Formate (R07281, EC 4.1.99.12). Catalysed by 3,4-dihydroxy 2-butanone 4-phosphate synthase / GTP cyclohydrolase II: ribA.
6. 5-Amino-6-(1-D-ribitylamino)uracil + L-3,4-Dihydroxybutan-2-one 4-phosphate <=> 6,7-Dimethyl-8-(D-ribityl)lumazine. 5-Amino-6-(1-D-ribitylamino)uracil + L-3,4-Dihydroxybutan-2-one 4-phosphate <=> 6,7-Dimethyl-8-(D-ribityl)lumazine + 2 H2O + Orthophosphate (R04457, EC 2.5.1.78). Catalysed by 6,7-dimethyl-8-ribityllumazine synthase: ribH (DSCA_30490).
7. 6,7-Dimethyl-8-(D-ribityl)lumazine <=> Riboflavin. 2 6,7-Dimethyl-8-(D-ribityl)lumazine <=> Riboflavin + 5-Amino-6-(1-D-ribitylamino)uracil (R00066, EC 2.5.1.9). Catalysed by riboflavin synthase: ribE (DSCA_30470).
8. Riboflavin <=> FMN. ATP + Riboflavin <=> ADP + FMN (R00549, EC 2.7.1.26). Catalysed by riboflavin kinase / FMN adenylyltransferase: ribF (DSCA_13660).
9. FMN <=> FAD. ATP + FMN <=> Diphosphate + FAD (R00161, EC 2.7.7.2). Catalysed by riboflavin kinase / FMN adenylyltransferase: ribF.

## Reaction sequence 53
1. ADP <=> dADP. dADP + Thioredoxin disulfide + H2O <=> Thioredoxin + ADP (R02017, EC 1.17.4.1). Catalysed by ribonucleoside-diphosphate reductase alpha chain: DSCA_56160, nrdJ (DSCA_58000).
2. dADP <=> dATP. ATP + dADP <=> ADP + dATP (R01137, EC 2.7.4.6). Catalysed by nucleoside-diphosphate kinase: ndk.
3. New starting compound: GDP <=> dGDP. dGDP + Thioredoxin disulfide + H2O <=> GDP + Thioredoxin (R02019, EC 1.17.4.1). Catalysed by ribonucleoside-diphosphate reductase alpha chain: DSCA_56160, nrdJ.
4. dGDP <=> dGTP. ATP + dGDP <=> ADP + dGTP (R01857, EC 2.7.4.6). Catalysed by nucleoside-diphosphate kinase: ndk.
5. New starting compound: CDP <=> dCDP. dCDP + Thioredoxin disulfide + H2O <=> Thioredoxin + CDP (R02024, EC 1.17.4.1). Catalysed by ribonucleoside-diphosphate reductase alpha chain: DSCA_56160, nrdJ.
6. dCDP <=> dCTP. ATP + dCDP <=> ADP + dCTP (R02326, EC 2.7.4.6). Catalysed by nucleoside-diphosphate kinase: ndk.
7. New starting compound: UDP <=> dUDP. dUDP + Thioredoxin disulfide + H2O <=> Thioredoxin + UDP (R02018, EC 1.17.4.1). Catalysed by ribonucleoside-diphosphate reductase alpha chain: DSCA_56160, nrdJ.
8. dUDP <=> dUTP. ATP + dUDP <=> ADP + dUTP (R02331, EC 2.7.4.6). Catalysed by nucleoside-diphosphate kinase: ndk.

## Reaction sequence 54 (genes listed for only part of it)
1. Oxaloacetate <=> Phosphoenolpyruvate. GTP + Oxaloacetate <=> GDP + Phosphoenolpyruvate + CO2 (R00431, EC 4.1.1.32). Catalysed by phosphoenolpyruvate carboxykinase (GTP): DSCA_46330. Alternatively: ITP + Oxaloacetate <=> IDP + Phosphoenolpyruvate + CO2 (R00726, EC 4.1.1.32). Catalysed by phosphoenolpyruvate carboxykinase (GTP): DSCA_46330.
2. Phosphoenolpyruvate <=> 2-Phospho-D-glycerate. Reaction R00658 (eno), as in step 5 of reaction sequence 13.
3. 2-Phospho-D-glycerate <=> 3-Phospho-D-glycerate. Reaction R01518 (gpmI), as in step 4 of reaction sequence 13.
4. 3-Phospho-D-glycerate <=> 3-Phospho-D-glyceroyl phosphate. Reaction R01512 (pgk), as in step 3 of reaction sequence 13.
5. 3-Phospho-D-glyceroyl phosphate <=> D-Glyceraldehyde 3-phosphate. Reaction R01061 (DSCA_04610, DSCA_24620), as in step 2 of reaction sequence 13.
6. D-Glyceraldehyde 3-phosphate <=> Glycerone phosphate. Reaction R01015 (tpi), as in step 1 of reaction sequence 13.
7. Glycerone phosphate + D-Glyceraldehyde 3-phosphate <=> D-Fructose 1,6-bisphosphate. Reaction R01068 (DSCA_14800), as in step 5 of reaction sequence 46.
8. D-Fructose 1,6-bisphosphate <=> D-Fructose 6-phosphate. Reaction R00762.

## Reaction sequence 55 (genes listed for only part of it)
1. L-Aspartate <=> 4-Phospho-L-aspartate. Reaction R00480 (DSCA_14920, ask, DSCA_08830), as in step 1 of reaction sequence 6.
2. 4-Phospho-L-aspartate <=> L-Aspartate 4-semialdehyde. Reaction R02291 (asd), as in step 2 of reaction sequence 6.
3. L-Aspartate 4-semialdehyde <=> L-Homoserine. Reaction R01773 (DSCA_17590, DSCA_08830), as in step 3 of reaction sequence 15. Alternatively: Reaction R01775 (DSCA_17590, DSCA_08830), as in step 3 of reaction sequence 15.
4. L-Homoserine <=> O-Succinyl-L-homoserine. Succinyl-CoA + L-Homoserine <=> CoA + O-Succinyl-L-homoserine (R01777, EC 2.3.1.46). Catalysed by homoserine O-acetyltransferase/O-succinyltransferase: metX (DSCA_51530).
5. O-Succinyl-L-homoserine <=> L-Cystathionine. Reaction R03260.
6. From the product of step 3: L-Homoserine <=> O-Phospho-L-homoserine. Reaction R01771 (thrH), as in step 4 of reaction sequence 15.
7. O-Phospho-L-homoserine <=> L-Cystathionine. Reaction R13363.
8. L-Cystathionine <=> L-Homocysteine. L-Cystathionine + H2O <=> L-Homocysteine + Ammonia + Pyruvate (R01286, EC 4.4.1.13). Catalysed by cysteine-S-conjugate beta-lyase: DSCA_47360.
9. L-Homocysteine <=> L-Methionine. 5-Methyltetrahydrofolate + L-Homocysteine <=> Tetrahydrofolate + L-Methionine (R00946, EC 2.1.1.13). Catalysed by 5-methyltetrahydrofolate--homocysteine methyltransferase: DSCA_48660, DSCA_50520.

## Reaction sequence 56 (genes listed for only part of it)
1. Sulfur-carrier protein <=> Adenylyl-[sulfur-carrier protein]. Sulfur-carrier protein + ATP <=> Adenylyl-[sulfur-carrier protein] + Diphosphate (R07459, EC 2.7.7.73). Catalysed by sulfur carrier protein ThiS adenylyltransferase: DSCA_59020.
2. Adenylyl-[sulfur-carrier protein] <=> Thiocarboxy-[sulfur-carrier protein]. Reaction R07461.
3. New starting compound: L-Tyrosine <=> Iminoglycine. L-Tyrosine + S-Adenosyl-L-methionine + Reduced acceptor <=> Iminoglycine + 4-Cresol + 5'-Deoxyadenosine + L-Methionine + Acceptor (R10246, EC 4.1.99.19). Catalysed by 2-iminoacetate synthase: thiH_1 (DSCA_39370), thiH_2 (DSCA_59010).
4. 1-Deoxy-D-xylulose 5-phosphate + Iminoglycine + Thiocarboxy-[sulfur-carrier protein] <=> 2-[(2R,5Z)-2-Carboxy-4-methylthiazol-5(2H)-ylidene]ethyl phosphate. 1-Deoxy-D-xylulose 5-phosphate + Iminoglycine + Thiocarboxy-[sulfur-carrier protein] <=> 2-[(2R,5Z)-2-Carboxy-4-methylthiazol-5(2H)-ylidene]ethyl phosphate + Sulfur-carrier protein + 2 H2O (R10247, EC 2.8.1.10). Catalysed by thiazole synthase: thiG (DSCA_59000).
5. 2-[(2R,5Z)-2-Carboxy-4-methylthiazol-5(2H)-ylidene]ethyl phosphate <=> 2-(2-Carboxy-4-methylthiazol-5-yl)ethyl phosphate. Reaction R09977.
6. New starting compound: Aminoimidazole ribotide <=> 4-Amino-2-methyl-5-(phosphooxymethyl)pyrimidine. Aminoimidazole ribotide + S-Adenosyl-L-methionine <=> 4-Amino-2-methyl-5-(phosphooxymethyl)pyrimidine + 5'-Deoxyadenosine + L-Methionine + Formate + CO (R03472, EC 4.1.99.17). Catalysed by phosphomethylpyrimidine synthase: thiC_1 (DSCA_59030).
7. 4-Amino-2-methyl-5-(phosphooxymethyl)pyrimidine <=> 4-Amino-5-hydroxymethyl-2-methylpyrimidine diphosphate. Reaction R04509 (DSCA_56110), as in step 3 of reaction sequence 32.
8. 4-Amino-5-hydroxymethyl-2-methylpyrimidine diphosphate + 2-(2-Carboxy-4-methylthiazol-5-yl)ethyl phosphate <=> Thiamin monophosphate. 4-Amino-5-hydroxymethyl-2-methylpyrimidine diphosphate + 2-(2-Carboxy-4-methylthiazol-5-yl)ethyl phosphate <=> Thiamin monophosphate + Diphosphate + CO2 (R10712, EC 2.5.1.3). Catalysed by thiamine-phosphate pyrophosphorylase: thiE-2.
9. Thiamin monophosphate <=> Thiamin diphosphate. ATP + Thiamin monophosphate <=> ADP + Thiamin diphosphate (R00617, EC 2.7.4.16). Catalysed by thiamine-monophosphate kinase: thiL (DSCA_01630).

## Reaction sequence 57
1. L-Glutamine <=> Carbamoyl phosphate. 2 ATP + L-Glutamine + HCO3- + H2O <=> 2 ADP + Orthophosphate + L-Glutamate + Carbamoyl phosphate (R00575, EC 6.3.5.5). Catalysed by carbamoyl-phosphate synthase large subunit: DSCA_01050, carB (DSCA_32570), DSCA_48370; carbamoyl-phosphate synthase small subunit: carA (DSCA_32580).
2. Carbamoyl phosphate <=> N-Carbamoyl-L-aspartate. Carbamoyl phosphate + L-Aspartate <=> Orthophosphate + N-Carbamoyl-L-aspartate (R01397, EC 2.1.3.2). Catalysed by aspartate carbamoyltransferase catalytic subunit: DSCA_12850.
3. N-Carbamoyl-L-aspartate <=> (S)-Dihydroorotate. (S)-Dihydroorotate + H2O <=> N-Carbamoyl-L-aspartate (R01993, EC 3.5.2.3). Catalysed by dihydroorotase: pyrC (DSCA_35180).
4. (S)-Dihydroorotate <=> Orotate. (S)-Dihydroorotate + Fumarate <=> Orotate + Succinate (R01867, EC 1.3.98.1). Catalysed by dihydroorotate dehydrogenase (fumarate): DSCA_43100. Alternatively: (S)-Dihydroorotate + NAD+ <=> Orotate + H+ + NADH (R01869, EC 1.3.1.14). Catalysed by dihydroorotate dehydrogenase electron transfer subunit: pyrK (DSCA_65060); dihydroorotate dehydrogenase (NAD+) catalytic subunit: pyrD (DSCA_14120).
5. Orotate + 5-Phospho-alpha-D-ribose 1-diphosphate <=> Orotidine 5'-phosphate. Orotidine 5'-phosphate + Diphosphate <=> Orotate + 5-Phospho-alpha-D-ribose 1-diphosphate (R01870, EC 2.4.2.10). Catalysed by orotate phosphoribosyltransferase: pyrE (DSCA_41960).
6. Orotidine 5'-phosphate <=> UMP. Orotidine 5'-phosphate <=> UMP + CO2 (R00965, EC 4.1.1.23). Catalysed by orotidine-5'-phosphate decarboxylase: pyrF (DSCA_14930).

## Reaction sequence 58 (genes listed for only part of it)
1. D-Glyceraldehyde 3-phosphate + Pyruvate <=> 1-Deoxy-D-xylulose 5-phosphate. Pyruvate + D-Glyceraldehyde 3-phosphate <=> 1-Deoxy-D-xylulose 5-phosphate + CO2 (R05636, EC 2.2.1.7). Catalysed by 1-deoxy-D-xylulose-5-phosphate synthase: dxs1 (DSCA_09500).
2. 1-Deoxy-D-xylulose 5-phosphate <=> 2-C-Methyl-D-erythritol 4-phosphate. 2-C-Methyl-D-erythritol 4-phosphate + NADP+ <=> 1-Deoxy-D-xylulose 5-phosphate + NADPH + H+ (R05688, EC 1.1.1.267). Catalysed by 1-deoxy-D-xylulose-5-phosphate reductoisomerase: dxr (DSCA_64790).
3. 2-C-Methyl-D-erythritol 4-phosphate <=> 4-(Cytidine 5'-diphospho)-2-C-methyl-D-erythritol. 2-C-Methyl-D-erythritol 4-phosphate + CTP <=> 4-(Cytidine 5'-diphospho)-2-C-methyl-D-erythritol + Diphosphate (R05633, EC 2.7.7.60). Catalysed by 2-C-methyl-D-erythritol 4-phosphate cytidylyltransferase: ispD (DSCA_13890).
4. 4-(Cytidine 5'-diphospho)-2-C-methyl-D-erythritol <=> 2-Phospho-4-(cytidine 5'-diphospho)-2-C-methyl-D-erythritol. 4-(Cytidine 5'-diphospho)-2-C-methyl-D-erythritol + ATP <=> 2-Phospho-4-(cytidine 5'-diphospho)-2-C-methyl-D-erythritol + ADP (R05634, EC 2.7.1.148). Catalysed by 4-diphosphocytidyl-2-C-methyl-D-erythritol kinase: ispE (DSCA_56470).
5. 2-Phospho-4-(cytidine 5'-diphospho)-2-C-methyl-D-erythritol <=> 2-C-Methyl-D-erythritol 2,4-cyclodiphosphate. 2-Phospho-4-(cytidine 5'-diphospho)-2-C-methyl-D-erythritol <=> 2-C-Methyl-D-erythritol 2,4-cyclodiphosphate + CMP (R05637, EC 4.6.1.12). Catalysed by 2-C-methyl-D-erythritol 2,4-cyclodiphosphate synthase: ispF (DSCA_09290).
6. 2-C-Methyl-D-erythritol 2,4-cyclodiphosphate <=> 1-Hydroxy-2-methyl-2-butenyl 4-diphosphate. 2-C-Methyl-D-erythritol 2,4-cyclodiphosphate + 2 Reduced ferredoxin <=> 1-Hydroxy-2-methyl-2-butenyl 4-diphosphate + H2O + 2 Oxidized ferredoxin (R08689, EC 1.17.7.1). Catalysed by (E)-4-hydroxy-3-methylbut-2-enyl-diphosphate synthase: ispG (DSCA_30520). Alternatively: 1-Hydroxy-2-methyl-2-butenyl 4-diphosphate + H2O + Oxidized flavodoxin <=> 2-C-Methyl-D-erythritol 2,4-cyclodiphosphate + Reduced flavodoxin (R10859, EC 1.17.7.3). Catalysed by (E)-4-hydroxy-3-methylbut-2-enyl-diphosphate synthase: ispG.
7. 1-Hydroxy-2-methyl-2-butenyl 4-diphosphate <=> Isopentenyl diphosphate. Reaction R05884.
8. Isopentenyl diphosphate <=> Dimethylallyl diphosphate. Reaction R01123.

## Reaction sequence 59 (genes listed for only part of it)
1. L-Glutamyl-tRNA(Glu) <=> (S)-4-Amino-5-oxopentanoate. L-Glutamyl-tRNA(Glu) + NADPH + H+ <=> (S)-4-Amino-5-oxopentanoate + tRNA(Glu) + NADP+ (R04109, EC 1.2.1.70). Catalysed by glutamyl-tRNA reductase: hemA (DSCA_39160).
2. (S)-4-Amino-5-oxopentanoate <=> 5-Aminolevulinate. 5-Aminolevulinate <=> (S)-4-Amino-5-oxopentanoate (R02272, EC 5.4.3.8). Catalysed by glutamate-1-semialdehyde 2,1-aminomutase: hemL2 (DSCA_00120), DSCA_04420.
3. 5-Aminolevulinate <=> Porphobilinogen. 2 5-Aminolevulinate <=> Porphobilinogen + 2 H2O (R00036, EC 4.2.1.24). Catalysed by porphobilinogen synthase: hemB (DSCA_64370).
4. Porphobilinogen <=> Hydroxymethylbilane. 4 Porphobilinogen + H2O <=> Hydroxymethylbilane + 4 Ammonia (R00084, EC 2.5.1.61). Catalysed by hydroxymethylbilane synthase: hemC (DSCA_61490).
5. Hydroxymethylbilane <=> Uroporphyrinogen III. Hydroxymethylbilane <=> Uroporphyrinogen III + H2O (R03165, EC 4.2.1.75). Catalysed by uroporphyrinogen III methyltransferase / synthase: hemD.
6. Uroporphyrinogen III <=> Precorrin 2. Reaction R03194 (hemD), as in step 1 of reaction sequence 44.
7. Precorrin 2 <=> Sirohydrochlorin. Reaction R03947 (DSCA_39140), as in step 2 of reaction sequence 44.
8. Sirohydrochlorin <=> Siroheme. Reaction R02864.

## Reaction sequence 60 (genes listed for only part of it)
1. Uroporphyrinogen III <=> Precorrin 2. Reaction R03194 (hemD), as in step 1 of reaction sequence 44.
2. Precorrin 2 <=> Precorrin 3A. S-Adenosyl-L-methionine + Precorrin 2 <=> S-Adenosyl-L-homocysteine + Precorrin 3A + H+ (R03948, EC 2.1.1.130). Catalysed by precorrin-2/cobalt-factor-2 C20-methyltransferase: cobI.
3. Precorrin 3A <=> Precorrin 3B. Reaction R05217.
4. Precorrin 3B <=> Precorrin 4. S-Adenosyl-L-methionine + Precorrin 3B <=> S-Adenosyl-L-homocysteine + Precorrin 4 (R05180, EC 2.1.1.131). Catalysed by precorrin-3B C17-methyltransferase / cobalt-factor III methyltransferase: DSCA_62240.
5. Precorrin 4 <=> Precorrin 5. S-Adenosyl-L-methionine + Precorrin 4 <=> S-Adenosyl-L-homocysteine + Precorrin 5 (R05181, EC 2.1.1.133). Catalysed by precorrin-4/cobalt-precorrin-4 C11-methyltransferase: DSCA_62260.
6. Precorrin 5 <=> Precorrin 6X. Reaction R05219.
7. Precorrin 6X <=> Precorrin 6Y. Reaction R05150.
8. Precorrin 6Y <=> Precorrin 8X. 2 S-Adenosyl-L-methionine + Precorrin 6Y <=> 2 S-Adenosyl-L-homocysteine + Precorrin 8X + CO2 (R05149, EC 2.1.1.132). Catalysed by precorrin-6B C5,15-methyltransferase / cobalt-precorrin-6B C5,C15-methyltransferase: cobL.
9. Precorrin 8X <=> Hydrogenobyrinate (R05177, EC 5.4.99.61). Catalysed by precorrin-8X/cobalt-precorrin-8 methylmutase: cbiC.
10. Hydrogenobyrinate <=> Hydrogenobyrinate a,c diamide. Hydrogenobyrinate + 2 L-Glutamine + 2 ATP + 2 H2O <=> Hydrogenobyrinate a,c diamide + 2 Orthophosphate + 2 L-Glutamate + 2 ADP (R05224, EC 6.3.5.9). Catalysed by cobyrinic acid a,c-diamide synthase: cobB_2, cbiA.
11. Hydrogenobyrinate a,c diamide <=> Cob(II)yrinate a,c diamide. Reaction R05227.

## Reaction sequence 61 (genes listed for only part of it)
1. Glycine <=> L-Serine. 5,10-Methylenetetrahydrofolate + Glycine + H2O <=> Tetrahydrofolate + L-Serine (R00945, EC 2.1.2.1). Catalysed by glycine hydroxymethyltransferase: glyA (DSCA_30430).
2. L-Serine <=> Hydroxypyruvate. L-Serine + Glyoxylate <=> Hydroxypyruvate + Glycine (R00588, EC 2.6.1.45). Catalysed by alanine-glyoxylate transaminase / serine-glyoxylate transaminase / serine-pyruvate transaminase: DSCA_51360.
3. Hydroxypyruvate <=> D-Glycerate. Reaction R01388.
4. D-Glycerate <=> 2-Phospho-D-glycerate. D-Glycerate + ATP <=> 2-Phospho-D-glycerate + ADP (R08572, EC 2.7.1.165). Catalysed by glycerate 2-kinase: DSCA_21770.
5. 2-Phospho-D-glycerate <=> Phosphoenolpyruvate. Reaction R00658 (eno), as in step 5 of reaction sequence 13.
6. Phosphoenolpyruvate <=> Oxaloacetate. Reaction R00345 (ppc), as in step 3 of reaction sequence 43.
7. Oxaloacetate <=> (S)-Malate. Reaction R00342 (mdh), as in step 10 of reaction sequence 3.
8. (S)-Malate <=> L-Malyl-CoA. Reaction R01256.
9. L-Malyl-CoA <=> Glyoxylate. Reaction R00473.
10. Glyoxylate <=> Glycine. Reaction R00588 (DSCA_51360), as in step 2 of reaction sequence 61.

## Reaction sequence 62 (genes listed for only part of it)
1. Malonyl-[acyl-carrier protein] <=> Malonyl-[acp] methyl ester. Reaction R09543.
2. Malonyl-[acp] methyl ester <=> 3-Ketoglutaryl-[acp] methyl ester. Malonyl-[acp] methyl ester + Malonyl-[acyl-carrier protein] <=> 3-Ketoglutaryl-[acp] methyl ester + CO2 + Acyl-carrier protein (R10115, EC 2.3.1.179). Catalysed by 3-oxoacyl-[acyl-carrier-protein] synthase II: fabF-2.
3. 3-Ketoglutaryl-[acp] methyl ester <=> 3-Hydroxyglutaryl-[acp] methyl ester. 3-Ketoglutaryl-[acp] methyl ester + NADPH + H+ <=> 3-Hydroxyglutaryl-[acp] methyl ester + NADP+ (R10116, EC 1.1.1.100). Catalysed by 3-oxoacyl-[acyl-carrier protein] reductase: DSCA_04410, fabG_1, yxbG, DSCA_30390, fabG_2, DSCA_37810, DSCA_40580, DSCA_45910, fabG_3, fabG_4.
4. 3-Hydroxyglutaryl-[acp] methyl ester <=> Enoylglutaryl-[acp] methyl ester. 3-Hydroxyglutaryl-[acp] methyl ester <=> Enoylglutaryl-[acp] methyl ester + H2O (R10117, EC 4.2.1.59). Catalysed by 3-hydroxyacyl-[acyl-carrier-protein] dehydratase: fabZ.
5. Enoylglutaryl-[acp] methyl ester <=> Glutaryl-[acp] methyl ester. Reaction R10118.
6. Glutaryl-[acp] methyl ester <=> 3-Ketopimeloyl-[acp] methyl ester. Glutaryl-[acp] methyl ester + Malonyl-[acyl-carrier protein] <=> 3-Ketopimeloyl-[acp] methyl ester + CO2 + Acyl-carrier protein (R10119, EC 2.3.1.179). Catalysed by 3-oxoacyl-[acyl-carrier-protein] synthase II: fabF-2.
7. 3-Ketopimeloyl-[acp] methyl ester <=> 3-Hydroxypimeloyl-[acp] methyl ester. 3-Ketopimeloyl-[acp] methyl ester + NADPH + H+ <=> 3-Hydroxypimeloyl-[acp] methyl ester + NADP+ (R10120, EC 1.1.1.100). Catalysed by 3-oxoacyl-[acyl-carrier protein] reductase: DSCA_04410, fabG_1, yxbG, DSCA_30390, fabG_2, DSCA_37810, DSCA_40580, DSCA_45910, fabG_3, fabG_4.
8. 3-Hydroxypimeloyl-[acp] methyl ester <=> Enoylpimeloyl-[acp] methyl ester. 3-Hydroxypimeloyl-[acp] methyl ester <=> Enoylpimeloyl-[acp] methyl ester + H2O (R10121, EC 4.2.1.59). Catalysed by 3-hydroxyacyl-[acyl-carrier-protein] dehydratase: fabZ.
9. Enoylpimeloyl-[acp] methyl ester <=> Pimeloyl-[acyl-carrier protein] methyl ester. Reaction R10122.
10. Pimeloyl-[acyl-carrier protein] methyl ester <=> Pimeloyl-[acyl-carrier protein]. Reaction R09725.

## Reaction sequence 63
1. UDP <=> dUDP. Reaction R02018 (DSCA_56160, nrdJ), as in step 7 of reaction sequence 53.
2. dUDP <=> dUTP. Reaction R02331 (ndk), as in step 8 of reaction sequence 53.
3. dUTP <=> dUMP. dUTP + H2O <=> dUMP + Diphosphate (R02100, EC 3.6.1.23). Catalysed by dUTP diphosphatase: dut (DSCA_30770).
4. dUMP <=> dTMP. dUMP + 5,10-Methylenetetrahydrofolate <=> Dihydrofolate + dTMP (R02101, EC 2.1.1.45). Catalysed by thymidylate synthase: thyA (DSCA_20440).
5. dTMP <=> dTDP. ATP + dTMP <=> ADP + dTDP (R02094, EC 2.7.4.9). Catalysed by dTMP kinase: tmk (DSCA_59490).
6. dTDP <=> dTTP. ATP + dTDP <=> ADP + dTTP (R02093, EC 2.7.4.6). Catalysed by nucleoside-diphosphate kinase: ndk.

## Reaction sequence 64 (genes listed for only part of it)
1. Oxaloacetate + Propanoyl-CoA <=> 2-Methylcitrate. 2-Methylcitrate + CoA <=> Propanoyl-CoA + Oxaloacetate + H2O (R00931, EC 2.3.3.5). Catalysed by 2-methylcitrate synthase: DSCA_28240.
2. 2-Methylcitrate <=> 2-Methyl-trans-aconitate. Reaction R11263.
3. 2-Methyl-trans-aconitate <=> (Z)-But-2-ene-1,2,3-tricarboxylate. Reaction R11264.
4. (Z)-But-2-ene-1,2,3-tricarboxylate <=> (2S,3R)-3-Hydroxybutane-1,2,3-tricarboxylate. (2S,3R)-3-Hydroxybutane-1,2,3-tricarboxylate <=> (Z)-But-2-ene-1,2,3-tricarboxylate + H2O (R04425, EC 4.2.1.99). Catalysed by aconitate hydratase A / 2-methylisocitrate dehydratase: acoA.
5. (2S,3R)-3-Hydroxybutane-1,2,3-tricarboxylate <=> Succinate. (2S,3R)-3-Hydroxybutane-1,2,3-tricarboxylate <=> Pyruvate + Succinate (R00409, EC 4.1.3.30). Catalysed by isocitrate/methylisocitrate lyase: DSCA_17670.
6. Succinate <=> Fumarate. Reaction R02164 (DSCA_58790, sdhA, DSCA_58800, DSCA_63510, frdC), as in step 8 of reaction sequence 3.
7. Fumarate <=> (S)-Malate. Reaction R01082 (DSCA_52520), as in step 9 of reaction sequence 3.
8. (S)-Malate <=> Oxaloacetate. Reaction R00342 (mdh), as in step 10 of reaction sequence 3.

## Reaction sequence 65 (genes listed for only part of it)
1. L-Leucine <=> 4-Methyl-2-oxopentanoate. L-Leucine + 2-Oxoglutarate <=> 4-Methyl-2-oxopentanoate + L-Glutamate (R01090, EC 2.6.1.42). Catalysed by branched-chain amino acid aminotransferase: DSCA_22010, ilvK.
2. 4-Methyl-2-oxopentanoate + Enzyme N6-(lipoyl)lysine => [Dihydrolipoyllysine-residue (2-methylpropanoyl)transferase] S-(3-methylbutanoyl)dihydrolipoyllysine. Reaction R07601 then R07602.
3. [Dihydrolipoyllysine-residue (2-methylpropanoyl)transferase] S-(3-methylbutanoyl)dihydrolipoyllysine <=> 3-Methylbutanoyl-CoA + Enzyme N6-(dihydrolipoyl)lysine. Reaction R04097.
4. Enzyme N6-(dihydrolipoyl)lysine <=> Enzyme N6-(lipoyl)lysine. Reaction R07618 (lpdA-1, DSCA_34570, lpdA), as in step 6 of reaction sequence 3.
5. From the product of step 3: 3-Methylbutanoyl-CoA <=> 3-Methylcrotonyl-CoA. 3-Methylbutanoyl-CoA + FAD <=> 3-Methylcrotonyl-CoA + FADH2 (R04095, EC 1.3.8.4, 1.3.8.7). Catalysed by acyl-CoA dehydrogenase: DSCA_18160, caiA, DSCA_27980, DSCA_36910, DSCA_37200, DSCA_37380, DSCA_37440, DSCA_47970, DSCA_58830; isovaleryl-CoA dehydrogenase: ivd (DSCA_36770).
6. 3-Methylcrotonyl-CoA <=> 3-Methylglutaconyl-CoA. ATP + 3-Methylcrotonyl-CoA + HCO3- <=> ADP + Orthophosphate + 3-Methylglutaconyl-CoA (R04138, EC 6.4.1.4). Catalysed by 3-methylcrotonyl-CoA carboxylase beta subunit: liuB (DSCA_36630), DSCA_36970, DSCA_37120.
7. 3-Methylglutaconyl-CoA <=> (S)-3-Hydroxy-3-methylglutaryl-CoA. Reaction R02085.
8. (S)-3-Hydroxy-3-methylglutaryl-CoA <=> Acetoacetate. (S)-3-Hydroxy-3-methylglutaryl-CoA <=> Acetyl-CoA + Acetoacetate (R01360, EC 4.1.3.4). Catalysed by hydroxymethylglutaryl-CoA lyase: hmgCl_1 (DSCA_36610), hmgCl_2 (DSCA_36780), hmgL (DSCA_44230), DSCA_48720, DSCA_53990.

## Reaction sequence 66
1. L-Valine <=> 3-Methyl-2-oxobutanoic acid. Reaction R01214 (DSCA_22010, ilvK), as in step 5 of reaction sequence 4.
2. 3-Methyl-2-oxobutanoic acid <=> 2-Dehydropantoate. 5,10-Methylenetetrahydrofolate + 3-Methyl-2-oxobutanoic acid + H2O <=> Tetrahydrofolate + 2-Dehydropantoate (R01226, EC 2.1.2.11). Catalysed by 3-methyl-2-oxobutanoate hydroxymethyltransferase: panB_1 (DSCA_33590), panB_2 (DSCA_43550), panB_3 (DSCA_56050).
3. 2-Dehydropantoate <=> (R)-Pantoate. (R)-Pantoate + NADP+ <=> 2-Dehydropantoate + NADPH + H+ (R02472, EC 1.1.1.169). Catalysed by 2-dehydropantoate 2-reductase: DSCA_08600, DSCA_13460, DSCA_42920, panE (DSCA_43560).
4. New starting compound: L-Aspartate <=> beta-Alanine. L-Aspartate <=> beta-Alanine + CO2 (R00489, EC 4.1.1.15). Catalysed by glutamate decarboxylase: DSCA_19510.
5. (R)-Pantoate + beta-Alanine <=> Pantothenate. ATP + (R)-Pantoate + beta-Alanine <=> AMP + Diphosphate + Pantothenate (R02473, EC 6.3.2.1). Catalysed by pantoate--beta-alanine ligase: panC_1 (DSCA_36680), panC_2 (DSCA_45320).

## Reaction sequence 67 (genes listed for only part of it)
1. D-Erythrose 4-phosphate <=> 4-Phospho-D-erythronate. D-Erythrose 4-phosphate + NAD+ + H2O <=> 4-Phospho-D-erythronate + NADH + H+ (R01825, EC 1.2.1.72). Catalysed by D-erythrose 4-phosphate dehydrogenase: epd (DSCA_21860).
2. 4-Phospho-D-erythronate <=> 2-Oxo-3-hydroxy-4-phosphobutanoate. Reaction R04210.
3. 2-Oxo-3-hydroxy-4-phosphobutanoate <=> O-Phospho-4-hydroxy-L-threonine. O-Phospho-4-hydroxy-L-threonine + 2-Oxoglutarate <=> 2-Oxo-3-hydroxy-4-phosphobutanoate + L-Glutamate (R05085, EC 2.6.1.52). Catalysed by phosphoserine aminotransferase: serC.
4. O-Phospho-4-hydroxy-L-threonine <=> 2-Amino-3-oxo-4-phosphonooxybutyrate. O-Phospho-4-hydroxy-L-threonine + NAD+ <=> 2-Amino-3-oxo-4-phosphonooxybutyrate + NADH + H+ (R05681, EC 1.1.1.262). Catalysed by 4-hydroxythreonine-4-phosphate dehydrogenase: pdxA (DSCA_65120).
5. 2-Amino-3-oxo-4-phosphonooxybutyrate <=> 3-Amino-2-oxopropyl phosphate. 2-Amino-3-oxo-4-phosphonooxybutyrate <=> 3-Amino-2-oxopropyl phosphate + CO2 (R07406, EC 1.1.1.262). Catalysed by 4-hydroxythreonine-4-phosphate dehydrogenase: pdxA.
6. 3-Amino-2-oxopropyl phosphate <=> Pyridoxine phosphate. 3-Amino-2-oxopropyl phosphate + 1-Deoxy-D-xylulose 5-phosphate <=> Pyridoxine phosphate + Orthophosphate + 2 H2O (R05838, EC 2.6.99.2). Catalysed by pyridoxine 5-phosphate synthase: pdxJ (DSCA_14890).
7. Pyridoxine phosphate <=> Pyridoxal phosphate. Reaction R00278.

## Reaction sequence 68 (genes listed for only part of it)
1. Betaine <=> N,N-Dimethylglycine. Reaction R13016.
2. N,N-Dimethylglycine <=> Sarcosine. N,N-Dimethylglycine + Tetrahydrofolate + Electron-transferring flavoprotein <=> Sarcosine + 5,10-Methylenetetrahydrofolate + Reduced electron-transferring flavoprotein (R01565, EC 1.5.8.4). Catalysed by dimethylglycine dehydrogenase: DSCA_57620.
3. Sarcosine <=> Glycine. Sarcosine + H2O + Oxygen <=> Glycine + Formaldehyde + Hydrogen peroxide (R00610, EC 1.5.3.1). Catalysed by sarcosine oxidase: solA (DSCA_43080); sarcosine oxidase, subunit alpha: DSCA_57440; sarcosine oxidase, subunit beta: soxB-2 (DSCA_57460); sarcosine oxidase, subunit delta: DSCA_57450. Alternatively: Sarcosine + Tetrahydrofolate + Oxygen <=> Glycine + 5,10-Methylenetetrahydrofolate + Hydrogen peroxide (R12967, EC 1.5.3.24). Catalysed by sarcosine oxidase, subunit alpha: DSCA_57440; sarcosine oxidase, subunit beta: soxB-2; sarcosine oxidase, subunit delta: DSCA_57450.
4. Glycine <=> L-Serine. Reaction R00945 (glyA), as in step 1 of reaction sequence 61.
5. L-Serine <=> Pyruvate. L-Serine <=> Pyruvate + Ammonia (R00220, EC 4.3.1.19). Catalysed by threonine dehydratase: DSCA_23590, DSCA_27030, eutB (DSCA_33500), DSCA_40150.

## Reaction sequence 69 (genes listed for only part of it)
1. Chorismate <=> 4-Hydroxybenzoate. Reaction R01302.
2. 4-Hydroxybenzoate + all-trans-Polyprenyl diphosphate <=> 4-Hydroxy-3-polyprenylbenzoate. all-trans-Polyprenyl diphosphate + 4-Hydroxybenzoate <=> 4-Hydroxy-3-polyprenylbenzoate + Diphosphate (R05000, EC 2.5.1.39). Catalysed by 4-hydroxybenzoate polyprenyltransferase: DSCA_05010.
3. 4-Hydroxy-3-polyprenylbenzoate <=> 2-Polyprenylphenol. 2-Polyprenylphenol + CO2 <=> 4-Hydroxy-3-polyprenylbenzoate (R04985, EC 4.1.1.98). Catalysed by flavin prenyltransferase: DSCA_05020.
4. 2-Polyprenylphenol <=> 2-Polyprenyl-6-hydroxyphenol. Reaction R13439.
5. 2-Polyprenyl-6-hydroxyphenol <=> 2-Polyprenyl-6-methoxyphenol. 2-Polyprenyl-6-hydroxyphenol + S-Adenosyl-L-methionine <=> 2-Polyprenyl-6-methoxyphenol + S-Adenosyl-L-homocysteine (R08769, EC 2.1.1.222). Catalysed by 2-polyprenyl-6-hydroxyphenyl methylase / 3-demethylubiquinone-9 3-methyltransferase: ubiG (DSCA_29560).
6. 2-Polyprenyl-6-methoxyphenol <=> 2-Methoxy-6-all-trans-polyprenyl-1,4-benzoquinol. Reaction R13440.
7. 2-Methoxy-6-all-trans-polyprenyl-1,4-benzoquinol <=> 5-Methoxy-2-methyl-3-(all-trans-polyprenyl)benzene-1,4-diol. S-Adenosyl-L-methionine + 2-Methoxy-6-all-trans-polyprenyl-1,4-benzoquinol <=> S-Adenosyl-L-homocysteine + 5-Methoxy-2-methyl-3-(all-trans-polyprenyl)benzene-1,4-diol (R09737, EC 2.1.1.201). Catalysed by demethylmenaquinone methyltransferase / 2-methoxy-6-polyprenyl-1,4-benzoquinol methylase: ubiE_1 (DSCA_29570), ubiE_2 (DSCA_41930).
8. 5-Methoxy-2-methyl-3-(all-trans-polyprenyl)benzene-1,4-diol <=> 3-Demethylubiquinol. Reaction R13441.
9. 3-Demethylubiquinol <=> Ubiquinol. S-Adenosyl-L-methionine + 3-Demethylubiquinol <=> S-Adenosyl-L-homocysteine + Ubiquinol (R12657, EC 2.1.1.64). Catalysed by 2-polyprenyl-6-hydroxyphenyl methylase / 3-demethylubiquinone-9 3-methyltransferase: ubiG.

## Reaction sequence 70 (genes listed for only part of it)
1. D-Glucose 1-phosphate <=> CDP-glucose. CTP + D-Glucose 1-phosphate <=> Diphosphate + CDP-glucose (R00956, EC 2.7.7.33). Catalysed by glucose-1-phosphate cytidylyltransferase: gcd1 (DSCA_06530).
2. CDP-glucose <=> CDP-4-dehydro-6-deoxy-D-glucose. CDP-glucose <=> CDP-4-dehydro-6-deoxy-D-glucose + H2O (R02426, EC 4.2.1.45). Catalysed by CDP-glucose 4,6-dehydratase: rfbG (DSCA_06540).
3. CDP-4-dehydro-6-deoxy-D-glucose <=> CDP-4-dehydro-3,6-dideoxy-D-glucose. CDP-4-dehydro-3,6-dideoxy-D-glucose + NAD+ + H2O <=> CDP-4-dehydro-6-deoxy-D-glucose + NADH + H+ (R03391, EC 1.17.1.1). Catalysed by CDP-4-dehydro-6-deoxyglucose reductase, E1: ddhC (DSCA_06570). Alternatively: CDP-4-dehydro-3,6-dideoxy-D-glucose + NADP+ + H2O <=> CDP-4-dehydro-6-deoxy-D-glucose + NADPH + H+ (R03392, EC 1.17.1.1). Catalysed by CDP-4-dehydro-6-deoxyglucose reductase, E1: ddhC.
4. CDP-4-dehydro-3,6-dideoxy-D-glucose <=> CDP-3,6-dideoxy-D-glucose. Reaction R04265.
5. CDP-3,6-dideoxy-D-glucose <=> CDP-3,6-dideoxy-D-mannose (R04266, EC 5.1.3.10). Catalysed by CDP-paratose 2-epimerase: DSCA_06670.

## Reaction sequence 71
1. Sedoheptulose 7-phosphate <=> D-glycero-beta-D-manno-Heptose 7-phosphate (R05645, EC 5.3.1.28). Catalysed by D-sedoheptulose 7-phosphate isomerase: gmhA (DSCA_64950).

Name of this pathway: Metabolic pathways - Desulfosarcina alkanivorans
KEGG pathway dalk01100
